158 (SBRG/bigg_models): Transport, Inner Membrane (part 1 of 2)
Organism: an organism or community that the file does not name
296 reactions and 193 genes.

reaction | equation | compartment | EC | gene rule | PMID
1,2 diacylglycerol transport via flipping (periplasm to cytoplasm, n-C12:0) | 1,2-Diacyl-sn-glycerol (didodecanoyl, n-C12:0) [periplasm] → 1,2-Diacyl-sn-glycerol (didodecanoyl, n-C12:0) [cytosol] | several | - | - | -
1,2 diacylglycerol transport via flipping (periplasm to cytoplasm, n-C14:0) | 1,2-Diacyl-sn-glycerol (ditetradecanoyl, n-C14:0) [periplasm] → 1,2-Diacyl-sn-glycerol (ditetradecanoyl, n-C14:0) [cytosol] | several | - | - | -
1,2 diacylglycerol transport via flipping (periplasm to cytoplasm, n-C14:1) | 1,2-Diacyl-sn-glycerol (ditetradec-7-enoyl, n-C14:1) [periplasm] → 1,2-Diacyl-sn-glycerol (ditetradec-7-enoyl, n-C14:1) [cytosol] | several | - | - | -
1,2 diacylglycerol transport via flipping (periplasm to cytoplasm, n-C16:0) | 1,2-Diacyl-sn-glycerol (dihexadecanoyl, n-C16:0) [periplasm] → 1,2-Diacyl-sn-glycerol (dihexadecanoyl, n-C16:0) [cytosol] | several | - | - | -
1,2 diacylglycerol transport via flipping (periplasm to cytoplasm, n-C16:1) | 1,2-Diacyl-sn-glycerol (dihexadec-9-enoyl, n-C16:1) [periplasm] → 1,2-Diacyl-sn-glycerol (dihexadec-9-enoyl, n-C16:1) [cytosol] | several | - | - | -
1,2 diacylglycerol transport via flipping (periplasm to cytoplasm, n-C18:0) | 1,2-Diacyl-sn-glycerol (dioctadecanoyl, n-C18:0) [periplasm] → 1,2-Diacyl-sn-glycerol (dioctadecanoyl, n-C18:0) [cytosol] | several | - | - | -
1,2 diacylglycerol transport via flipping (periplasm to cytoplasm, n-C18:1) | 1,2-Diacyl-sn-glycerol (dioctadec-11-enoyl, n-C18:1) [periplasm] → 1,2-Diacyl-sn-glycerol (dioctadec-11-enoyl, n-C18:1) [cytosol] | several | - | - | -
(R)-Propane-1,2-diol facilitated transport (periplasm) | (R)-Propane-1,2-diol [periplasm] ⇌ (R)-Propane-1,2-diol [cytosol] | several | - | - | -
(S)-Propane-1,2-diol facilitated transport (periplasm) | (S)-Propane-1,2-diol [periplasm] ⇌ (S)-Propane-1,2-diol [cytosol] | several | - | - | -
1,4-alpha-D-glucan transport via ABC system (periplasm) | H2O [cytosol] + 1,4-alpha-D-glucan [periplasm] + ATP [cytosol] → Phosphate [cytosol] + ADP [cytosol] + H+ [cytosol] + 1,4-alpha-D-glucan [cytosol] | several | - | S3560 and S3559 and S3558 and S3561 | -
2,3-diaminopropionate transport in via proton symport | 2,3-diaminopropionate [periplasm] + H+ [periplasm] → 2,3-diaminopropionate [cytosol] + H+ [cytosol] | several | - | - | -
2-Acyl-sn-glycero-3-phosphatidate (n-C12:0) transporter via facilitated diffusion (periplasm) | 2-dodecanoyl-sn-glycerol 3-phosphate [periplasm] → 2-dodecanoyl-sn-glycerol 3-phosphate [cytosol] | several | - | S3043 | -
2-Acyl-sn-glycero-3-phosphatidate (n-C14:0) transporter via facilitated diffusion (periplasm) | 2-tetradecanoyl-sn-glycerol 3-phosphate [periplasm] → 2-tetradecanoyl-sn-glycerol 3-phosphate [cytosol] | several | - | S3043 | -
2-Acyl-sn-glycero-3-phosphatidate (n-C14:1) transporter via facilitated diffusion (periplasm) | 2-tetradec-7-enoyl-sn-glycerol 3-phosphate [periplasm] → 2-tetradec-7-enoyl-sn-glycerol 3-phosphate [cytosol] | several | - | S3043 | -
2-Acyl-sn-glycero-3-phosphatidate (n-C16:0) transporter via facilitated diffusion (periplasm) | 2-hexadecanoyl-sn-glycerol 3-phosphate [periplasm] → 2-hexadecanoyl-sn-glycerol 3-phosphate [cytosol] | several | - | S3043 | -
2-Acyl-sn-glycero-3-phosphatidate (n-C16:1) transporter via facilitated diffusion (periplasm) | 2-hexadec-9-enoyl-sn-glycerol 3-phosphate [periplasm] → 2-hexadec-9-enoyl-sn-glycerol 3-phosphate [cytosol] | several | - | S3043 | -
2-Acyl-sn-glycero-3-phosphatidate (n-C18:0) transporter via facilitated diffusion (periplasm) | 2-octadecanoyl-sn-glycerol 3-phosphate [periplasm] → 2-octadecanoyl-sn-glycerol 3-phosphate [cytosol] | several | - | S3043 | -
2-Acyl-sn-glycero-3-phosphatidate (n-C18:1) transporter via facilitated diffusion (periplasm) | 2-octadec-11-enoyl-sn-glycerol 3-phosphate [periplasm] → 2-octadec-11-enoyl-sn-glycerol 3-phosphate [cytosol] | several | - | S3043 | -
2-Acyl-sn-glycero-3-phosphoethanolamine (n-C12:0) transporter via facilitated diffusion (periplasm) | 2-Acyl-sn-glycero-3-phosphoethanolamine (n-C12:0) [periplasm] → 2-Acyl-sn-glycero-3-phosphoethanolamine (n-C12:0) [cytosol] | several | - | S3043 | -
2-Acyl-sn-glycero-3-phosphoethanolamine (n-C14:0) transporter via facilitated diffusion (periplasm) | 2-Acyl-sn-glycero-3-phosphoethanolamine (n-C14:0) [periplasm] → 2-Acyl-sn-glycero-3-phosphoethanolamine (n-C14:0) [cytosol] | several | - | S3043 | -
2-Acyl-sn-glycero-3-phosphoethanolamine (n-C14:1) transporter via facilitated diffusion (periplasm) | 2-Acyl-sn-glycero-3-phosphoethanolamine (n-C14:1) [periplasm] → 2-Acyl-sn-glycero-3-phosphoethanolamine (n-C14:1) [cytosol] | several | - | S3043 | -
2-Acyl-sn-glycero-3-phosphoethanolamine (n-C16:0) transporter via facilitated diffusion (periplasm) | 2-Acyl-sn-glycero-3-phosphoethanolamine (n-C16:0) [periplasm] → 2-Acyl-sn-glycero-3-phosphoethanolamine (n-C16:0) [cytosol] | several | - | S3043 | -
2-Acyl-sn-glycero-3-phosphoethanolamine (n-C16:1) transporter via facilitated diffusion (periplasm) | 2-Acyl-sn-glycero-3-phosphoethanolamine (n-C16:1) [periplasm] → 2-Acyl-sn-glycero-3-phosphoethanolamine (n-C16:1) [cytosol] | several | - | S3043 | -
2-Acyl-sn-glycero-3-phosphoethanolamine (n-C18:0) transporter via facilitated diffusion (periplasm) | 2-Acyl-sn-glycero-3-phosphoethanolamine (n-C18:0) [periplasm] → 2-Acyl-sn-glycero-3-phosphoethanolamine (n-C18:0) [cytosol] | several | - | S3043 | -
2-Acyl-sn-glycero-3-phosphoethanolamine (n-C18:1) transporter via facilitated diffusion (periplasm) | 2-Acyl-sn-glycero-3-phosphoethanolamine (n-C18:1) [periplasm] → 2-Acyl-sn-glycero-3-phosphoethanolamine (n-C18:1) [cytosol] | several | - | S3043 | -
2-Acyl-sn-glycero-3-phosphoglycerol (n-C12:0) transporter via facilitated diffusion (periplasm) | 2-Acyl-sn-glycero-3-phosphoglycerol (n-C12:0) [periplasm] → 2-Acyl-sn-glycero-3-phosphoglycerol (n-C12:0) [cytosol] | several | - | S3043 | -
2-Acyl-sn-glycero-3-phosphoglycerol (n-C14:0) transporter via facilitated diffusion (periplasm) | 2-Acyl-sn-glycero-3-phosphoglycerol (n-C14:0) [periplasm] → 2-Acyl-sn-glycero-3-phosphoglycerol (n-C14:0) [cytosol] | several | - | S3043 | -
2-Acyl-sn-glycero-3-phosphoglycerol (n-C14:1) transporter via facilitated diffusion (periplasm) | 2-Acyl-sn-glycero-3-phosphoglycerol (n-C14:1) [periplasm] → 2-Acyl-sn-glycero-3-phosphoglycerol (n-C14:1) [cytosol] | several | - | S3043 | -
2-Acyl-sn-glycero-3-phosphoglycerol (n-C16:0) transporter via facilitated diffusion (periplasm) | 2-Acyl-sn-glycero-3-phosphoglycerol (n-C16:0) [periplasm] → 2-Acyl-sn-glycero-3-phosphoglycerol (n-C16:0) [cytosol] | several | - | S3043 | -
2-Acyl-sn-glycero-3-phosphoglycerol (n-C16:1) transporter via facilitated diffusion (periplasm) | 2-Acyl-sn-glycero-3-phosphoglycerol (n-C16:1) [periplasm] → 2-Acyl-sn-glycero-3-phosphoglycerol (n-C16:1) [cytosol] | several | - | S3043 | -
2-Acyl-sn-glycero-3-phosphoglycerol (n-C18:0) transporter via facilitated diffusion (periplasm) | 2-Acyl-sn-glycero-3-phosphoglycerol (n-C18:0) [periplasm] → 2-Acyl-sn-glycero-3-phosphoglycerol (n-C18:0) [cytosol] | several | - | S3043 | -
2-Acyl-sn-glycero-3-phosphoglycerol (n-C18:1) transporter via facilitated diffusion (periplasm) | 2-Acyl-sn-glycero-3-phosphoglycerol (n-C18:1) [periplasm] → 2-Acyl-sn-glycero-3-phosphoglycerol (n-C18:1) [cytosol] | several | - | S3043 | -
3-hydroxypropionate transport via proton symport (periplasm) | H+ [cytosol] + 3-Hydroxypropanoate [cytosol] → 3-Hydroxypropanoate [periplasm] + H+ [periplasm] | several | - | - | -
5-Methylthio-D-ribose transport via proton symport (periplasm) | H+ [cytosol] + 5-Methylthio-D-ribose [cytosol] → 5-Methylthio-D-ribose [periplasm] + H+ [periplasm] | several | - | - | -
Acetaldehyde reversible transport (periplasm) | Acetaldehyde [periplasm] ⇌ Acetaldehyde [cytosol] | several | - | none (spontaneous) | -
N-Acetyl-D-glucosamine transport via PEP:Pyr PTS  (periplasm) | N-Acetyl-D-glucosamine [periplasm] + Phosphoenolpyruvate [cytosol] → N-Acetyl-D-glucosamine 6-phosphate [cytosol] + Pyruvate [cytosol] | several | - | (S2618 and S1185 and S2616 and S2617) or (S0625 and S2616 and S2617) | -
Pyruvate reversible transport via proton symport (periplasm) | H+ [periplasm] + Pyruvate [periplasm] ⇌ H+ [cytosol] + Pyruvate [cytosol] | several | - | - | -
N-acetyl-D-mannosamine transport via PTS  (periplasm) | Phosphoenolpyruvate [cytosol] + N-Acetyl-D-mannosamine [periplasm] → N-Acetyl-D-mannosamine 6-phosphate [cytosol] + Pyruvate [cytosol] | several | - | S1526 and S1525 and S1524 and S2616 and S2617 | -
N-acetylmuramate transport via PEP:Pyr PTS (periplasm) | Phosphoenolpyruvate [cytosol] + N-Acetylmuramate [periplasm] → N-acetylmuramate 6-phosphate [cytosol] + Pyruvate [cytosol] | several | - | S2618 and S2630 and S2616 and S2617 | -
N-acetylneuraminate proton symport (periplasm) | N-Acetylneuraminate [periplasm] + H+ [periplasm] → N-Acetylneuraminate [cytosol] + H+ [cytosol] | several | - | S3477 | -
O-Acetyl-L-serine export via facilitated transport | O-Acetyl-L-serine [cytosol] → O-Acetyl-L-serine [periplasm] | several | - | S2813 or S1688 | -
Acetate reversible transport via proton symport (periplasm) | H+ [periplasm] + Acetate [periplasm] ⇌ Acetate [cytosol] + H+ [cytosol] | several | - | - | -
Na+/Acetate symport (periplasm) | Acetate [periplasm] + Sodium [periplasm] → Acetate [cytosol] + Sodium [cytosol] | several | - | S3594 | -
Adenine transport via proton symport (reversible) (periplasm) | H+ [periplasm] + Adenine [periplasm] ⇌ Adenine [cytosol] + H+ [cytosol] | several | - | S4075 or S3971 | -
Adenosine transport in via proton symport (periplasm) | H+ [periplasm] + Adenosine [periplasm] → H+ [cytosol] + Adenosine [cytosol] | several | - | S3164 or S2598 | -
Adenosylcobalamin transport via ABC system (periplasm) | ATP [cytosol] + Adenosylcobalamin [periplasm] + H2O [cytosol] → Phosphate [cytosol] + ADP [cytosol] + Adenosylcobalamin [cytosol] + H+ [cytosol] | several | - | S1637 and S1639 and S0153 | -
2-oxoglutarate reversible transport via symport (periplasm) | 2-Oxoglutarate [periplasm] + H+ [periplasm] ⇌ 2-Oxoglutarate [cytosol] + H+ [cytosol] | several | - | S2822 | -
D-alanyl-D-alanine (DalaDala) transport via ABC system (periplasm) | D-Alanyl-D-alanine [periplasm] + ATP [cytosol] + H2O [cytosol] → Phosphate [cytosol] + D-Alanyl-D-alanine [cytosol] + ADP [cytosol] + H+ [cytosol] | several | - | S4191 and S4192 and S4193 and S4194 and S4195 | -
L-alanine transport via ABC system (periplasm) | H2O [cytosol] + L-Alanine [periplasm] + ATP [cytosol] → Phosphate [cytosol] + H+ [cytosol] + ADP [cytosol] + L-Alanine [cytosol] | several | - | S4291 and S4290 and S4288 and S4285 and S4289 | -
ALAt2rpp | H+ [periplasm] + L-Alanine [periplasm] ⇌ L-Alanine [cytosol] + H+ [cytosol] | several | - | - | -
L-alanine transport in via proton symport (periplasm) | H+ [periplasm] + L-Alanine [periplasm] → L-Alanine [cytosol] + H+ [cytosol] | several | - | S4543 | -
Aerobactin transport via ABC system (periplasm) | H2O [cytosol] + Aerobactin [periplasm] + ATP [cytosol] → Phosphate [cytosol] + H+ [cytosol] + ADP [cytosol] + Aerobactin [cytosol] | several | - | S0148 and S0146 and S0147 | -
Arbutin transport via PEP:Pyr PTS (periplasm) | Phosphoenolpyruvate [cytosol] + Arbutin [periplasm] → Pyruvate [cytosol] + Arbutin 6-phosphate [cytosol] | several | - | S4039 and S2616 and S2617 | -
L-ascorbate transport via PEP:Pyr PTS (periplasm) | Phosphoenolpyruvate [cytosol] + L-Ascorbate [periplasm] → Pyruvate [cytosol] + L-ascorbate-6-phosphate [cytosol] | several | - | S2616 and S2617 and S4620 and S4619 and S4618 | -
L-asparagine transport via ABC system (periplasm) | H2O [cytosol] + L-Asparagine [periplasm] + ATP [cytosol] → Phosphate [cytosol] + ADP [cytosol] + L-Asparagine [cytosol] + H+ [cytosol] | several | - | - | -
Arsenite efflux via ATP hydrolysis (periplasm) | H2O [cytosol] + ATP [cytosol] + arsenite [cytosol] → Phosphate [cytosol] + ADP [cytosol] + arsenite [periplasm] + H+ [cytosol] | several | 3.6.3.16 | S4233 | -
L-aspartate transport via ABC system (periplasm) | H2O [cytosol] + L-Aspartate [periplasm] + ATP [cytosol] → Phosphate [cytosol] + L-Aspartate [cytosol] + ADP [cytosol] + H+ [cytosol] | several | 3.6.3.21 | S0648 and S0649 and S0650 and S0651 | -
ASPt2rpp | H+ [periplasm] + L-Aspartate [periplasm] ⇌ L-Aspartate [cytosol] + H+ [cytosol] | several | - | - | -
Aspartate transport via proton symport (2 H) (periplasm) | L-Aspartate [periplasm] + 2 H+ [periplasm] → 2 H+ [cytosol] + L-Aspartate [cytosol] | several | - | S4207 | -
L-asparate transport via proton symport (3 H) (periplasm) | 3 H+ [periplasm] + L-Aspartate [periplasm] → L-Aspartate [cytosol] + 3 H+ [cytosol] | several | - | S4559 or S3630 | -
L-aspartate transport in via proton symport (periplasm) | H+ [periplasm] + L-Aspartate [periplasm] → L-Aspartate [cytosol] + H+ [cytosol] | several | - | S3604 | -
Beta-alanine transport in via proton symport (periplasm) | H+ [periplasm] + beta-Alanine [periplasm] → beta-Alanine [cytosol] + H+ [cytosol] | several | - | S4543 | -
Biotin transport via proton symport (periplasm) | Biotin [periplasm] + H+ [periplasm] → H+ [cytosol] + Biotin [cytosol] | several | - | - | -
Butanesulfonate transport via ABC system (periplasm) | butanesulfonate [periplasm] + H2O [cytosol] + ATP [cytosol] → Phosphate [cytosol] + ADP [cytosol] + H+ [cytosol] + butanesulfonate [cytosol] | several | - | (S1000 and S0994 and ssuC) or (S0274 and S0273 and S0272) | -
Cobinamide transport via ABC system (uptake, periplasm) | H2O [cytosol] + Cobinamide [periplasm] + ATP [cytosol] → Phosphate [cytosol] + Cobinamide [cytosol] + ADP [cytosol] + H+ [cytosol] | several | 3.6.3.33 | S1637 and S1639 and S0153 | -
Cob(1)alamin transport via ABC system (periplasm) | ATP [cytosol] + Cob(I)alamin [periplasm] + H2O [cytosol] → Cob(I)alamin [cytosol] + Phosphate [cytosol] + ADP [cytosol] + H+ [cytosol] | several | 3.6.3.33 | S1637 and S1639 and S0153 | -
L-Cysteinylglycine (Cys-Gly) transport via ABC system (periplasm) | ATP [cytosol] + Cys-Gly [periplasm] + H2O [cytosol] → Phosphate [cytosol] + ADP [cytosol] + H+ [cytosol] + Cys-Gly [cytosol] | several | - | S4191 and S4192 and S4193 and S4194 and S4195 | -
Choline transport via ABC system (periplasm) | H2O [cytosol] + Choline [periplasm] + ATP [cytosol] → Phosphate [cytosol] + ADP [cytosol] + Choline [cytosol] + H+ [cytosol] | several | - | S2342 and S2343 and S2344 and S2345 | -
Chitobiose transport via PEP:Pyr PTS (periplasm) | Phosphoenolpyruvate [cytosol] + N,N'-diacetylchitobiose [periplasm] → diacetylchitobiose-6-phosphate [cytosol] + Pyruvate [cytosol] | several | - | S2617 | -
CO2 transporter via diffusion (periplasm) | CO2 [periplasm] ⇌ CO2 [cytosol] | several | - | none (spontaneous) | -
Coprogen transport via ABC system (periplasm) | H2O [cytosol] + coprogen [periplasm] + ATP [cytosol] → Phosphate [cytosol] + coprogen [cytosol] + H+ [cytosol] + ADP [cytosol] | several | - | S0148 and S0146 and S0147 | -
L-carnitine transport via ABC system (periplasm) | ATP [cytosol] + L-Carnitine [periplasm] + H2O [cytosol] → Phosphate [cytosol] + ADP [cytosol] + L-Carnitine [cytosol] + H+ [cytosol] | several | - | S2891 and S2892 and S2893 | -
L-carnitine outward transport (H+ antiport) | L-Carnitine [periplasm] + H+ [periplasm] ⇌ H+ [cytosol] + L-Carnitine [cytosol] | several | - | S3618 | -
Carnitine/butyrobetaine antiporter (periplasm) | L-Carnitine [periplasm] + gamma-butyrobetaine [cytosol] → L-Carnitine [cytosol] + gamma-butyrobetaine [periplasm] | several | - | S0039 | -
Crotonobetaine transport via ABC system (periplasm) | ATP [cytosol] + crotonobetaine [periplasm] + H2O [cytosol] → Phosphate [cytosol] + ADP [cytosol] + H+ [cytosol] + crotonobetaine [cytosol] | several | - | S2891 and S2892 and S2893 | -
Cronobetaine outward transport (H+ antiport) | H+ [periplasm] + crotonobetaine [periplasm] ⇌ crotonobetaine [cytosol] + H+ [cytosol] | several | - | S3618 | -
D-cysteine uptake via ABC system (periplasm) | H2O [cytosol] + D-Cysteine [periplasm] + ATP [cytosol] → Phosphate [cytosol] + ADP [cytosol] + H+ [cytosol] + D-Cysteine [cytosol] | several | - | - | -
Cytidine transport in via proton symport (periplasm) | H+ [periplasm] + Cytidine [periplasm] → H+ [cytosol] + Cytidine [cytosol] | several | - | S2598 or S3164 | -
D-LACt2pp | D-Lactate [periplasm] + H+ [periplasm] ⇌ D-Lactate [cytosol] + H+ [cytosol] | several | - | S4126 or S3215 | -
Deoxyadenosine transport in via proton symport (periplasm) | H+ [periplasm] + Deoxyadenosine [periplasm] → Deoxyadenosine [cytosol] + H+ [cytosol] | several | - | S3164 or S2598 | -
D-alanine transport in via proton symport (periplasm) | H+ [periplasm] + D-Alanine [periplasm] → D-Alanine [cytosol] + H+ [cytosol] | several | - | S4543 | -
M-diaminopimelic acid ABC transport (periplasm) | H2O [cytosol] + ATP [cytosol] + meso-2,6-Diaminoheptanedioate [periplasm] → Phosphate [cytosol] + meso-2,6-Diaminoheptanedioate [cytosol] + ADP [cytosol] + H+ [cytosol] | several | - | - | -
Deoxycytidine transport in via proton symport (periplasm) | H+ [periplasm] + Deoxycytidine [periplasm] → Deoxycytidine [cytosol] + H+ [cytosol] | several | - | S2598 or S3164 | -
2-dehydro-3-deoxy-D-gluconate transport via proton symport, reversible (periplasm) | H+ [periplasm] + 2-Dehydro-3-deoxy-D-gluconate [periplasm] ⇌ 2-Dehydro-3-deoxy-D-gluconate [cytosol] + H+ [cytosol] | several | - | S3762 | -
Deoxyguanosine transport in via proton symport (periplasm) | H+ [periplasm] + Deoxyguanosine [periplasm] → Deoxyguanosine [cytosol] + H+ [cytosol] | several | - | S3164 | -
Dihydroxyacetone transport via facilitated diffusion (periplasm) | Dihydroxyacetone [periplasm] ⇌ Dihydroxyacetone [cytosol] | several | - | - | -
Deoxyinosine transport in via proton symport (periplasm) | H+ [periplasm] + Deoxyinosine [periplasm] → H+ [cytosol] + Deoxyinosine [cytosol] | several | - | S3164 | -
Dimethyl sulfoxide transport via diffusion (periplasm) | Dimethyl sulfoxide [periplasm] ⇌ Dimethyl sulfoxide [cytosol] | several | - | none (spontaneous) | -
D-serine transport in via proton symport (periplasm) | H+ [periplasm] + D-Serine [periplasm] → D-Serine [cytosol] + H+ [cytosol] | several | - | S4543 | -
Deoxyuridine transport in via proton symport (periplasm) | H+ [periplasm] + Deoxyuridine [periplasm] → Deoxyuridine [cytosol] + H+ [cytosol] | several | - | S3164 or S2598 | -
Formaldehyde transport via diffusion (periplasm) | Formaldehyde [periplasm] ⇌ Formaldehyde [cytosol] | several | - | none (spontaneous) | -
Ethanolamine transport in via proton symport | Ethanolamine [periplasm] + H+ [periplasm] → H+ [cytosol] + Ethanolamine [cytosol] | several | - | - | -
Ethanesulfonate transport via ABC system (periplasm) | H2O [cytosol] + ethanesulfonate [periplasm] + ATP [cytosol] → Phosphate [cytosol] + ADP [cytosol] + ethanesulfonate [cytosol] + H+ [cytosol] | several | - | S1000 and S0994 and ssuC | -
Ethanol reversible transport via diffusion (periplasm) | Ethanol [periplasm] ⇌ Ethanol [cytosol] | several | - | none (spontaneous) | -
Fructose-6-phosphate transport via phosphate antiport (periplasm) | 2 Phosphate [cytosol] + D-Fructose 6-phosphate [periplasm] → D-Fructose 6-phosphate [cytosol] + 2 Phosphate [periplasm] | several | - | S3973 | -
Enterochelin transport (secretion) | Enterochelin [cytosol] + H+ [periplasm] → H+ [cytosol] + Enterochelin [periplasm] | several | - | S0511 | -
Fructoselysine transport via proton symport (periplasm) | fructoselysine [periplasm] + H+ [periplasm] → fructoselysine [cytosol] + H+ [cytosol] | several | - | frlA | -
D-fructuronate transport via proton symport, reversible (periplasm) | H+ [periplasm] + D-Fructuronate [periplasm] ⇌ D-Fructuronate [cytosol] + H+ [cytosol] | several | - | S4455 | -
Fructose transport via PEP:Pyr PTS (f6p generating) (periplasm) | Phosphoenolpyruvate [cytosol] + D-Fructose [periplasm] → D-Fructose 6-phosphate [cytosol] + Pyruvate [cytosol] | several | - | S1526 and S1525 and S1524 and S2616 and S2617 | -
D-fructose transport via PEP:Pyr PTS (periplasm) | Phosphoenolpyruvate [cytosol] + D-Fructose [periplasm] → D-Fructose 1-phosphate [cytosol] + Pyruvate [cytosol] | several | - | S2381 and S2383 and S2616 and S2617 | -
L-fucose transport via proton symport (periplasm) | H+ [periplasm] + L-Fucose [periplasm] ⇌ L-Fucose [cytosol] + H+ [cytosol] | several | - | S3010 | -
Fumarate transport via proton symport (2 H) (periplasm) | 2 H+ [periplasm] + Fumarate [periplasm] → Fumarate [cytosol] + 2 H+ [cytosol] | several | - | S4207 | -
Fumarate transport via proton symport (3 H) (periplasm) | Fumarate [periplasm] + 3 H+ [periplasm] → Fumarate [cytosol] + 3 H+ [cytosol] | several | - | S4559 or S3630 or S0682 | -
Glucose-6-phosphate transport via phosphate antiport (periplasm) | 2 Phosphate [cytosol] + D-Glucose 6-phosphate [periplasm] → D-Glucose 6-phosphate [cytosol] + 2 Phosphate [periplasm] | several | - | S3973 | -
L-galactonate transport via proton symport (periplasm) | H+ [periplasm] + L-Galactonate [periplasm] → H+ [cytosol] + L-Galactonate [cytosol] | several | - | S4657 | -
D-galactonate transport via proton symport (periplasm) | D-Galactonate [periplasm] + H+ [periplasm] → H+ [cytosol] + D-Galactonate [cytosol] | several | - | S3998 | -
D-galactarte transport via proton symport, reversible (periplasm) | H+ [periplasm] + D-Galactarate [periplasm] ⇌ D-Galactarate [cytosol] + H+ [cytosol] | several | - | S2996 or S3379 | -
Galactitol transport via PEP:Pyr PTS (periplasm) | Galactitol [periplasm] + Phosphoenolpyruvate [cytosol] → Pyruvate [cytosol] + Galactitol 1-phosphate [cytosol] | several | - | S2282 and S2281 and S2280 and S2616 and S2617 | -
D-galacturonate transport via proton symport, reversible (periplasm) | H+ [periplasm] + D-Galacturonate [periplasm] ⇌ D-Galacturonate [cytosol] + H+ [cytosol] | several | - | S3340 | -
D-galactose transport via ABC system (periplasm) | D-Galactose [periplasm] + H2O [cytosol] + ATP [cytosol] → Phosphate [cytosol] + ADP [cytosol] + H+ [cytosol] + D-Galactose [cytosol] | several | 3.6.3.17 | S2363 and S2364 and S2362 | -
D-galactose transport in via proton symport (periplasm) | H+ [periplasm] + D-Galactose [periplasm] → D-Galactose [cytosol] + H+ [cytosol] | several | - | S3138 | -
D-Glucosamine 6-phosphate transport via phosphate antiport (periplasm) | 2 Phosphate [cytosol] + D-Glucosamine 6-phosphate [periplasm] → 2 Phosphate [periplasm] + D-Glucosamine 6-phosphate [cytosol] | several | - | S3973 | -
D-glucosamine transport via PEP:Pyr PTS (periplasm) | D-Glucosamine [periplasm] + Phosphoenolpyruvate [cytosol] → Pyruvate [cytosol] + D-Glucosamine 6-phosphate [cytosol] | several | - | S1526 and S1525 and S1524 and S2616 and S2617 | -
D-gluconate transport via proton symport, reversible (periplasm) | H+ [periplasm] + D-Gluconate [periplasm] ⇌ D-Gluconate [cytosol] + H+ [cytosol] | several | - | S4455 or S4304 or S4327 | -
D-glucarate transport via proton symport, reversible (periplasm) | H+ [periplasm] + D-Glucarate [periplasm] ⇌ H+ [cytosol] + D-Glucarate [cytosol] | several | - | S3379 or S2996 | -
D-glucuronate transport via proton symport, reversible (periplasm) | H+ [periplasm] + D-Glucuronate [periplasm] ⇌ H+ [cytosol] + D-Glucuronate [cytosol] | several | - | S3762 or S3340 | -
D-glucose transport via ABC system (periplasm) | H2O [cytosol] + D-Glucose [periplasm] + ATP [cytosol] → Phosphate [cytosol] + D-Glucose [cytosol] + ADP [cytosol] + H+ [cytosol] | several | 3.6.3.17 | S2363 and S2364 and S2362 | -
D-glucose transport via PEP:Pyr PTS (periplasm) | Phosphoenolpyruvate [cytosol] + D-Glucose [periplasm] → D-Glucose 6-phosphate [cytosol] + Pyruvate [cytosol] | several | - | (S2618 and S1778 and S2616 and S2617) or (S2618 and S1185 and S2616 and S2617) or (S1526 and S1525 and S1524 and S2616 and S2617) | -
D-glucose transport in via proton symport (periplasm) | D-Glucose [periplasm] + H+ [periplasm] → D-Glucose [cytosol] + H+ [cytosol] | several | - | S3138 | -
L-glutamine transport via ABC system (periplasm) | ATP [cytosol] + L-Glutamine [periplasm] + H2O [cytosol] → Phosphate [cytosol] + H+ [cytosol] + ADP [cytosol] + L-Glutamine [cytosol] | several | 3.6.3.21 | S0804 and S0803 and S0802 | -
L-glutamate transport via ABC system (periplasm) | H2O [cytosol] + L-Glutamate [periplasm] + ATP [cytosol] → Phosphate [cytosol] + H+ [cytosol] + ADP [cytosol] + L-Glutamate [cytosol] | several | 3.6.3.21 | S0648 and S0649 and S0650 and S0651 | -
4-aminobutyrate/glutamate antiport (periplasm) | L-Glutamate [periplasm] + 4-Aminobutanoate [cytosol] ⇌ L-Glutamate [cytosol] + 4-Aminobutanoate [periplasm] | several | - | S1868 | -
4-aminobutyrate transport in via proton symport (periplasm) | 4-Aminobutanoate [periplasm] + H+ [periplasm] → 4-Aminobutanoate [cytosol] + H+ [cytosol] | several | - | S2875 | -
L-glutamate transport via proton symport, reversible (periplasm) | L-Glutamate [periplasm] + H+ [periplasm] ⇌ L-Glutamate [cytosol] + H+ [cytosol] | several | - | S3604 | -
Na+/glutamate symport (periplasm) | L-Glutamate [periplasm] + Sodium [periplasm] → L-Glutamate [cytosol] + Sodium [cytosol] | several | - | S4076 | -
Glyceraldehyde facilitated diffusion (periplasm) | D-Glyceraldehyde [periplasm] ⇌ D-Glyceraldehyde [cytosol] | several | - | S3742 | -
Glycine betaine transport via ABC system (periplasm) | Glycine betaine [periplasm] + ATP [cytosol] + H2O [cytosol] → Phosphate [cytosol] + ADP [cytosol] + Glycine betaine [cytosol] + H+ [cytosol] | several | - | S2342 and S2343 and S2344 and S2345 | -
Glycine betaine transport via proton symport (periplasm) | H+ [periplasm] + Glycine betaine [periplasm] → Glycine betaine [cytosol] + H+ [cytosol] | several | - | S3618 | -
Glycerol-3-phosphate : phosphate antiporter (periplasm) | Glycerol 3-phosphate [periplasm] + Phosphate [cytosol] → Glycerol 3-phosphate [cytosol] + Phosphate [periplasm] | several | - | S2455 | -
D-glycerate transport via proton symport, reversible (periplasm) | H+ [periplasm] + (R)-Glycerate [periplasm] ⇌ (R)-Glycerate [cytosol] + H+ [cytosol] | several | - | S2996 or S3379 | -
Glycolate transport via proton symport, reversible (periplasm) | H+ [periplasm] + Glycolate [periplasm] ⇌ H+ [cytosol] + Glycolate [cytosol] | several | - | S4126 or S3215 | -
Glycolate transport via sodium symport (periplasm) | Sodium [periplasm] + Glycolate [periplasm] → Sodium [cytosol] + Glycolate [cytosol] | several | - | S3594 | -
Glycerol transport via channel (periplasm) | Glycerol [cytosol] ⇌ Glycerol [periplasm] | several | - | S3742 (can also be spontaneous) | -
Glycine transport in via proton symport (periplasm) | Glycine [periplasm] + H+ [periplasm] → Glycine [cytosol] + H+ [cytosol] | several | - | S4543 | -
GLYt2rpp | H+ [periplasm] + Glycine [periplasm] ⇌ Glycine [cytosol] + H+ [cytosol] | several | - | - | -
Guanosine transport in via proton symport (periplasm) | H+ [periplasm] + Guanosine [periplasm] → Guanosine [cytosol] + H+ [cytosol] | several | - | S3164 | -
Guanine transport in via proton symport (periplasm) | H+ [periplasm] + Guanine [periplasm] → Guanine [cytosol] + H+ [cytosol] | several | - | S4075 | -
Guanine transport via diffusion (periplasm) | Guanine [periplasm] ⇌ Guanine [cytosol] | several | - | - | -
H2O transport via diffusion (periplasm) | H2O [periplasm] ⇌ H2O [cytosol] | several | - | S0873 (can also be spontaneous) | -
H2s transport (periplasm) | Hydrogen sulfide [cytosol] → Hydrogen sulfide [periplasm] | several | - | none (spontaneous) | -
Hydrogen transport diffusion (periplasm) | H2 [periplasm] ⇌ H2 [cytosol] | several | - | none (spontaneous) | -
L-histidine transport via ABC system (periplasm) | ATP [cytosol] + L-Histidine [periplasm] + H2O [cytosol] → Phosphate [cytosol] + ADP [cytosol] + H+ [cytosol] + L-Histidine [cytosol] | several | 3.6.3.21 | S2520 and S2518 and S2517 and S2519 | -
L-histidine reversible transport via proton symport (periplasm) | H+ [periplasm] + L-Histidine [periplasm] ⇌ L-Histidine [cytosol] + H+ [cytosol] | several | - | S0111 | -
L-homoserineserine efflux via proton symport | H+ [periplasm] + L-Homoserine [cytosol] → L-Homoserine [periplasm] + H+ [cytosol] | several | - | S0806 or S3853 | -
Hypoxanthine transport (periplasm) | Hypoxanthine [periplasm] ⇌ Hypoxanthine [cytosol] | several | - | - | -
L-isoleucine transport via ABC system (periplasm) | H2O [cytosol] + L-Isoleucine [periplasm] + ATP [cytosol] → Phosphate [cytosol] + L-Isoleucine [cytosol] + ADP [cytosol] + H+ [cytosol] | several | - | S4291 and S4290 and S4288 and S4285 and S4289 | -
L-isoleucine reversible transport via proton symport (periplasm) | H+ [periplasm] + L-Isoleucine [periplasm] ⇌ L-Isoleucine [cytosol] + H+ [cytosol] | several | - | S0346 | -
Indole transport via proton symport, reversible (periplasm) | H+ [periplasm] + Indole [periplasm] ⇌ H+ [cytosol] + Indole [cytosol] | several | - | S3419 | -
Na+/myo-inositol symporter (periplasm) | myo-Inositol [periplasm] + Sodium [periplasm] → myo-Inositol [cytosol] + Sodium [cytosol] | several | - | S3986 | -
Inosine transport in via proton symport (periplasm) | Inosine [periplasm] + H+ [periplasm] → Inosine [cytosol] + H+ [cytosol] | several | - | S3164 | -
Isethionate transport via ABC system (periplasm) | H2O [cytosol] + ATP [cytosol] + Isethionic acid [periplasm] → Phosphate [cytosol] + ADP [cytosol] + H+ [cytosol] + Isethionic acid [cytosol] | several | - | (S0274 and S0273 and S0272) or (S1000 and S0994 and ssuC) | -
KDO(2)-lipid IV A transport via ABC system (periplasm) | H2O [cytosol] + KDO(2)-lipid IV(A) [cytosol] + ATP [cytosol] → Phosphate [cytosol] + ADP [cytosol] + H+ [cytosol] + KDO(2)-lipid IV(A) [periplasm] | several | - | S0974 | -
L-LACt2rpp | H+ [periplasm] + L-Lactate [periplasm] ⇌ L-Lactate [cytosol] + H+ [cytosol] | several | - | S4126 or S3215 | -
L-alanyl-D-glutamate transport in via proton symport (periplasm) | L-alanine-D-glutamate [periplasm] + H+ [periplasm] → L-alanine-D-glutamate [cytosol] + H+ [cytosol] | several | - | S1791 or dtpB or S0601 | -
L-alanyl-L-glutamate transport in via proton symport (periplasm) | H+ [periplasm] + L-alanine-L-glutamate [periplasm] → L-alanine-L-glutamate [cytosol] + H+ [cytosol] | several | - | S1791 or dtpB or S0601 | -